Transport, periplasmatic in Escherichia coli O111 H8 str CVM9602 (part 6 of 6)
Subsystem of AGORA2 Escherichia coli O111 H8 str CVM9602, a genome-scale metabolic model of Escherichia coli O111 H8 str CVM9602, version 2.01. It holds 1132 reactions.

reaction | equation | compartment | EC | gene rule | PMID
SCH_488128tex: SCH 488128 diffusion extracellular to periplasm | SCH 488128 [extracellular space] <-> SCH 488128 [periplasm] | several | - | - | -
SCH_488128t2pp: Glucuronate transport in via proton symport SCH 488128, periplasmatic | proton [periplasm] + SCH 488128 [periplasm] -> proton [cytosol] + SCH 488128 [cytosol] | several | - | - | -
SCH_57871_GLCtex: SCH 57871 Glucuronide diffusion extracellular to periplasm | SCH 57871 Glucuronide [extracellular space] <-> SCH 57871 Glucuronide [periplasm] | several | - | - | -
SCH_57871_GLCt2pp: Glucuronate transport in via proton symport SCH 57871 Glucuronide, periplasmatic | proton [periplasm] + SCH 57871 Glucuronide [periplasm] -> proton [cytosol] + SCH 57871 Glucuronide [cytosol] | several | - | - | -
SCH_57871tepp: beta-glucuronidase reaction product export SCH 57871, periplasmatic | SCH 57871 [cytosol] -> SCH 57871 [periplasm] | several | - | - | -
SCH_57871tex: SCH 57871 diffusion extracellular to periplasm | SCH 57871 [extracellular space] <-> SCH 57871 [periplasm] | several | - | - | -
SELNItex: selenite diffusion extracellular to periplasm | selenite [extracellular space] <-> selenite [periplasm] | several | - | - | -
SELtex: selenate diffusion extracellular to periplasm | selenate [extracellular space] <-> selenate [periplasm] | several | - | - | -
SER_Dtex: D-serine diffusion extracellular to periplasm | D-serine [extracellular space] <-> D-serine [periplasm] | several | - | - | -
DSERt2rpp: d_Serine transport via proton symport, periplasmatic | proton [periplasm] + D-serine [periplasm] <-> proton [cytosol] + D-serine [cytosol] | several | - | - | -
SER_Ltex: L-serine diffusion extracellular to periplasm | L-serine [extracellular space] <-> L-serine [periplasm] | several | - | - | -
r2471pp: Major Facilitator (Mfs) Tcdb:2.A.18.8.1, periplasmatic | proton [periplasm] + L-serine [periplasm] -> proton [cytosol] + L-serine [cytosol] | several | - | - | -
r2526pp: Major Facilitator (Mfs) Tcdb:2.A.1.44.1, periplasmatic | L-serine [periplasm] <-> L-serine [cytosol] | several | - | - | -
SFND_1689_GLCtex: Nw 1689 Acyl Glucuronide diffusion extracellular to periplasm | Nw 1689 Acyl Glucuronide [extracellular space] <-> Nw 1689 Acyl Glucuronide [periplasm] | several | - | - | -
SFND_1689_GLCt2pp: Glucuronate transport in via proton symport Nw 1689 Acyl Glucuronide, periplasmatic | proton [periplasm] + Nw 1689 Acyl Glucuronide [periplasm] -> proton [cytosol] + Nw 1689 Acyl Glucuronide [cytosol] | several | - | - | -
SFND_1689tepp: beta-glucuronidase reaction product export Nw 1689 (N-Dealkylated Safinamide), periplasmatic | Nw 1689 (N-Dealkylated Safinamide) [cytosol] -> Nw 1689 (N-Dealkylated Safinamide) [periplasm] | several | - | - | -
SFND_1689tex: Nw 1689 (N-Dealkylated Safinamide) diffusion extracellular to periplasm | Nw 1689 (N-Dealkylated Safinamide) [extracellular space] <-> Nw 1689 (N-Dealkylated Safinamide) [periplasm] | several | - | - | -
SFTZ_GLCtex: Sulfathiazole Glucuronide diffusion extracellular to periplasm | Sulfathiazole Glucuronide [extracellular space] <-> Sulfathiazole Glucuronide [periplasm] | several | - | - | -
SFTZ_GLCt2pp: Glucuronate transport in via proton symport Sulfathiazole Glucuronide, periplasmatic | proton [periplasm] + Sulfathiazole Glucuronide [periplasm] -> proton [cytosol] + Sulfathiazole Glucuronide [cytosol] | several | - | - | -
SFTZtepp: beta-glucuronidase reaction product export Sulfathiazole, periplasmatic | Sulfathiazole [cytosol] -> Sulfathiazole [periplasm] | several | - | - | -
SFTZtex: Sulfathiazole diffusion extracellular to periplasm | Sulfathiazole [extracellular space] <-> Sulfathiazole [periplasm] | several | - | - | -
SHEMEtex: Siroheme diffusion extracellular to periplasm | Siroheme [extracellular space] <-> Siroheme [periplasm] | several | - | - | -
SHEMEabcpp: Siroheme transport via ABC system, periplasmatic | ATP [cytosol] + Water [cytosol] + Siroheme [periplasm] -> ADP [cytosol] + proton [cytosol] + hydrogenphosphate [cytosol] + Siroheme [cytosol] | several | - | - | -
SIMVGLUCtex: simvastatin-acyl-glucuronide diffusion extracellular to periplasm | simvastatin-acyl-glucuronide [extracellular space] <-> simvastatin-acyl-glucuronide [periplasm] | several | - | - | -
SIMVGLUCt2pp: Glucuronate transport in via proton symport simvastatin-acyl-glucuronide, periplasmatic | proton [periplasm] + simvastatin-acyl-glucuronide [periplasm] -> proton [cytosol] + simvastatin-acyl-glucuronide [cytosol] | several | - | - | -
SMAP_GLCtex: 2-Sulfamoylacetylphenol Glucuronide diffusion extracellular to periplasm | 2-Sulfamoylacetylphenol Glucuronide [extracellular space] <-> 2-Sulfamoylacetylphenol Glucuronide [periplasm] | several | - | - | -
SMAP_GLCt2pp: Glucuronate transport in via proton symport 2-Sulfamoylacetylphenol Glucuronide, periplasmatic | proton [periplasm] + 2-Sulfamoylacetylphenol Glucuronide [periplasm] -> proton [cytosol] + 2-Sulfamoylacetylphenol Glucuronide [cytosol] | several | - | - | -
SMAPtepp: beta-glucuronidase reaction product export 2-Sulfamoylacetylphenol, periplasmatic | 2-Sulfamoylacetylphenol [cytosol] -> 2-Sulfamoylacetylphenol [periplasm] | several | - | - | -
SMAPtex: 2-Sulfamoylacetylphenol diffusion extracellular to periplasm | 2-Sulfamoylacetylphenol [extracellular space] <-> 2-Sulfamoylacetylphenol [periplasm] | several | - | - | -
SMVACIDtepp: beta-glucuronidase reaction product export simvastatin dihydroxy acid form, periplasmatic | simvastatin dihydroxy acid form [cytosol] -> simvastatin dihydroxy acid form [periplasm] | several | - | - | -
SMVACIDtex: simvastatin dihydroxy acid form diffusion extracellular to periplasm | simvastatin dihydroxy acid form [extracellular space] <-> simvastatin dihydroxy acid form [periplasm] | several | - | - | -
SN38Gtex: SN38 glucuronide diffusion extracellular to periplasm | SN38 glucuronide [extracellular space] <-> SN38 glucuronide [periplasm] | several | - | - | -
SN38Gt2pp: Glucuronate transport in via proton symport SN38 glucuronide, periplasmatic | proton [periplasm] + SN38 glucuronide [periplasm] -> proton [cytosol] + SN38 glucuronide [cytosol] | several | - | - | -
SN38tepp: beta-glucuronidase reaction product export SN-38 (active metabolite of irinotecan), periplasmatic | SN-38 [cytosol] -> SN-38 [periplasm] | several | - | - | -
SN38tex: SN-38 diffusion extracellular to periplasm | SN-38 [extracellular space] <-> SN-38 [periplasm] | several | - | - | -
SO4tex: sulfate diffusion extracellular to periplasm | sulfate [extracellular space] <-> sulfate [periplasm] | several | - | - | -
SO4t2pp: sulfate transport in via proton symport, periplasmatic | proton [periplasm] + sulfate [periplasm] <-> proton [cytosol] + sulfate [cytosol] | several | - | - | -
SULabcpp: sulfate transport via ABC system, periplasmatic | ATP [cytosol] + Water [cytosol] + sulfate [periplasm] -> ADP [cytosol] + proton [cytosol] + hydrogenphosphate [cytosol] + sulfate [cytosol] | several | 3.6.3.25 | - | -
SPMDtex: Spermidine diffusion extracellular to periplasm | Spermidine [extracellular space] <-> Spermidine [periplasm] | several | - | - | -
SPMDabcpp: spermidine transport via ABC system, periplasmatic | ATP [cytosol] + Water [cytosol] + Spermidine [periplasm] -> ADP [cytosol] + proton [cytosol] + hydrogenphosphate [cytosol] + Spermidine [cytosol] | several | 3.6.3.31 | - | -
SPZ_GLCtex: Sulfinpyrazone Glucuronide diffusion extracellular to periplasm | Sulfinpyrazone Glucuronide [extracellular space] <-> Sulfinpyrazone Glucuronide [periplasm] | several | - | - | -
SPZ_GLCt2pp: Glucuronate transport in via proton symport Sulfinpyrazone Glucuronide, periplasmatic | proton [periplasm] + Sulfinpyrazone Glucuronide [periplasm] -> proton [cytosol] + Sulfinpyrazone Glucuronide [cytosol] | several | - | - | -
SPZ_SFN_GLCtex: Sulfinpyrazone Sulfone Glucuronide diffusion extracellular to periplasm | Sulfinpyrazone Sulfone Glucuronide [extracellular space] <-> Sulfinpyrazone Sulfone Glucuronide [periplasm] | several | - | - | -
SPZ_SFN_GLCt2pp: Glucuronate transport in via proton symport Sulfinpyrazone Sulfone Glucuronide, periplasmatic | proton [periplasm] + Sulfinpyrazone Sulfone Glucuronide [periplasm] -> proton [cytosol] + Sulfinpyrazone Sulfone Glucuronide [cytosol] | several | - | - | -
SPZ_SFNtepp: beta-glucuronidase reaction product export Sulfinpyrazone Sulfone, periplasmatic | Sulfinpyrazone Sulfone [cytosol] -> Sulfinpyrazone Sulfone [periplasm] | several | - | - | -
SPZ_SFNtex: Sulfinpyrazone Sulfone diffusion extracellular to periplasm | Sulfinpyrazone Sulfone [extracellular space] <-> Sulfinpyrazone Sulfone [periplasm] | several | - | - | -
SPZtepp: beta-glucuronidase reaction product export Sulfinpyrazone, periplasmatic | Sulfinpyrazone [cytosol] -> Sulfinpyrazone [periplasm] | several | - | - | -
SPZtex: Sulfinpyrazone diffusion extracellular to periplasm | Sulfinpyrazone [extracellular space] <-> Sulfinpyrazone [periplasm] | several | - | - | -
STG_M3tex: Sitagliptin M3 (Ether Glucuronide Conjugate Of A Hydroxylated Derivative) diffusion extracellular to periplasm | Sitagliptin M3 (Ether Glucuronide Conjugate Of A Hydroxylated Derivative) [extracellular space] <-> Sitagliptin M3 (Ether Glucuronide Conjugate Of A Hydroxylated Derivative) [periplasm] | several | - | - | -
STG_M3t2pp: Glucuronate transport in via proton symport Sitagliptin M3 (Ether Glucuronide Conjugate Of A Hydroxylated Derivative), periplasm... <Preview truncated at 128 characters> | proton [periplasm] + Sitagliptin M3 (Ether Glucuronide Conjugate Of A Hydroxylated Derivative) [periplasm] -> proton [cytosol] + Sitagliptin M3 (Ether Glucuronide Conjugate Of A Hydroxylated Derivative) [cytosol] | several | - | - | -
STG_M4tex: Sitagliptin M4 (N-Carbomyl Glucuronide Conjugate) diffusion extracellular to periplasm | Sitagliptin M4 (N-Carbomyl Glucuronide Conjugate) [extracellular space] <-> Sitagliptin M4 (N-Carbomyl Glucuronide Conjugate) [periplasm] | several | - | - | -
STG_M4t2pp: Glucuronate transport in via proton symport Sitagliptin M4 (N-Carbomyl Glucuronide Conjugate), periplasmatic | proton [periplasm] + Sitagliptin M4 (N-Carbomyl Glucuronide Conjugate) [periplasm] -> proton [cytosol] + Sitagliptin M4 (N-Carbomyl Glucuronide Conjugate) [cytosol] | several | - | - | -
STGtepp: beta-glucuronidase reaction product export Sitagliptin, periplasmatic | Sitagliptin [cytosol] -> Sitagliptin [periplasm] | several | - | - | -
STGtex: Sitagliptin diffusion extracellular to periplasm | Sitagliptin [extracellular space] <-> Sitagliptin [periplasm] | several | - | - | -
SUCRtex: Sucrose diffusion extracellular to periplasm | Sucrose [extracellular space] <-> Sucrose [periplasm] | several | - | - | -
SUCptspp: sucrose transport via PEP:Pyr PTS, periplasmatic | Phosphoenolpyruvate [cytosol] + Sucrose [periplasm] -> Pyruvate [cytosol] + Sucrose 6-phosphate [cytosol] | several | - | - | -
SULFACtex: sulfoacetate diffusion extracellular to periplasm | sulfoacetate [extracellular space] <-> sulfoacetate [periplasm] | several | - | - | -
SULFACabcpp: sulfoacetate transport via ABC system, periplasmatic | ATP [cytosol] + Water [cytosol] + sulfoacetate [periplasm] -> ADP [cytosol] + proton [cytosol] + hydrogenphosphate [cytosol] + sulfoacetate [cytosol] | several | - | - | -
S_4OH_WARF_GLCtex: S-4-Hydroxywarfarin Glucuronate diffusion extracellular to periplasm | S-4-Hydroxywarfarin Glucuronate [extracellular space] <-> S-4-Hydroxywarfarin Glucuronate [periplasm] | several | - | - | -
S_4OH_WARF_GLCt2pp: Glucuronate transport in via proton symport S-4-Hydroxywarfarin Glucuronate, periplasmatic | S-4-Hydroxywarfarin Glucuronate [periplasm] + proton [periplasm] -> S-4-Hydroxywarfarin Glucuronate [cytosol] + proton [cytosol] | several | - | - | -
S_4OH_WARFtepp: beta-glucuronidase reaction product export S-4-Hydroxywarfarin, periplasmatic | S-4-Hydroxywarfarin [cytosol] -> S-4-Hydroxywarfarin [periplasm] | several | - | - | -
S_4OH_WARFtex: S-4-Hydroxywarfarin diffusion extracellular to periplasm | S-4-Hydroxywarfarin [extracellular space] <-> S-4-Hydroxywarfarin [periplasm] | several | - | - | -
S_6OH_WARF_GLCtex: S-6-Hydroxywarfarin Glucuronate diffusion extracellular to periplasm | S-6-Hydroxywarfarin Glucuronate [extracellular space] <-> S-6-Hydroxywarfarin Glucuronate [periplasm] | several | - | - | -
S_6OH_WARF_GLCt2pp: Glucuronate transport in via proton symport S-6-Hydroxywarfarin Glucuronate, periplasmatic | S-6-Hydroxywarfarin Glucuronate [periplasm] + proton [periplasm] -> S-6-Hydroxywarfarin Glucuronate [cytosol] + proton [cytosol] | several | - | - | -
S_6OH_WARFtepp: beta-glucuronidase reaction product export S-6-Hydroxywarfarin, periplasmatic | S-6-Hydroxywarfarin [cytosol] -> S-6-Hydroxywarfarin [periplasm] | several | - | - | -
S_6OH_WARFtex: S-6-Hydroxywarfarin diffusion extracellular to periplasm | S-6-Hydroxywarfarin [extracellular space] <-> S-6-Hydroxywarfarin [periplasm] | several | - | - | -
TAGURtex: D-Tagaturonate diffusion extracellular to periplasm | D-Tagaturonate [extracellular space] <-> D-Tagaturonate [periplasm] | several | - | - | -
TAGURabcpp: D-Tagaturonate transport via ABC system, periplasmatic | ATP [cytosol] + Water [cytosol] + D-Tagaturonate [periplasm] -> ADP [cytosol] + proton [cytosol] + hydrogenphosphate [cytosol] + D-Tagaturonate [cytosol] | several | - | - | -
TATtex: N-(2-Methyl-3-Chlorophenyl)-Anthranilic Acid diffusion extracellular to periplasm | N-(2-Methyl-3-Chlorophenyl)-Anthranilic Acid [extracellular space] <-> N-(2-Methyl-3-Chlorophenyl)-Anthranilic Acid [periplasm] | several | - | - | -
TATt2pp: Glucuronate transport in via proton symport N-(2-Methyl-3-Chlorophenyl)-Anthranilic Acid, periplasmatic | proton [periplasm] + N-(2-Methyl-3-Chlorophenyl)-Anthranilic Acid [periplasm] -> proton [cytosol] + N-(2-Methyl-3-Chlorophenyl)-Anthranilic Acid [cytosol] | several | - | - | -
TAURtex: Taurine diffusion extracellular to periplasm | Taurine [extracellular space] <-> Taurine [periplasm] | several | - | - | -
TAURabcpp: taurine transport via ABC system, periplasmatic | ATP [cytosol] + Water [cytosol] + Taurine [periplasm] -> ADP [cytosol] + proton [cytosol] + hydrogenphosphate [cytosol] + Taurine [cytosol] | several | 3.6.3.36 | - | -
TGZ_GLCtex: Troglitazone Glucuronide diffusion extracellular to periplasm | Troglitazone Glucuronide [extracellular space] <-> Troglitazone Glucuronide [periplasm] | several | - | - | -
TGZ_GLCt2pp: Glucuronate transport in via proton symport Troglitazone Glucuronide, periplasmatic | proton [periplasm] + Troglitazone Glucuronide [periplasm] -> proton [cytosol] + Troglitazone Glucuronide [cytosol] | several | - | - | -
TGZtepp: beta-glucuronidase reaction product export Troglitazone, periplasmatic | Troglitazone [cytosol] -> Troglitazone [periplasm] | several | - | - | -
TGZtex: Troglitazone diffusion extracellular to periplasm | Troglitazone [extracellular space] <-> Troglitazone [periplasm] | several | - | - | -
THFtepp: Tetrahydrofolate secretion, periplasmatic | 5,6,7,8-Tetrahydrofolate [cytosol] -> 5,6,7,8-Tetrahydrofolate [periplasm] | several | - | - | -
THFtex: 5,6,7,8-Tetrahydrofolate diffusion extracellular to periplasm | 5,6,7,8-Tetrahydrofolate [extracellular space] <-> 5,6,7,8-Tetrahydrofolate [periplasm] | several | - | - | -
THMtex: Thiamin diffusion extracellular to periplasm | Thiamin [extracellular space] <-> Thiamin [periplasm] | several | - | - | -
THMabcpp: thiamine transport via ABC system, periplasmatic | ATP [cytosol] + Water [cytosol] + Thiamin [periplasm] -> ADP [cytosol] + proton [cytosol] + hydrogenphosphate [cytosol] + Thiamin [cytosol] | several | - | - | -
THMtepp: Thiamine export via diffusion, periplasmatic | Thiamin [cytosol] -> Thiamin [periplasm] | several | - | - | -
THR_Ltex: L-threonine diffusion extracellular to periplasm | L-threonine [extracellular space] <-> L-threonine [periplasm] | several | - | - | -
THRt2rpp: L-threonine reversible transport via proton symport, periplasmatic | proton [periplasm] + L-threonine [periplasm] <-> proton [cytosol] + L-threonine [cytosol] | several | - | - | -
THSACMPtepp: beta-glucuronidase reaction product export thiomethyl-sulphoxide-conjugate-acetaminophen, periplasmatic | thiomethyl-sulphoxide-conjugate-acetaminophen [cytosol] -> thiomethyl-sulphoxide-conjugate-acetaminophen [periplasm] | several | - | - | -
THSACMPtex: thiomethyl-sulphoxide-conjugate-acetaminophen diffusion extracellular to periplasm | thiomethyl-sulphoxide-conjugate-acetaminophen [extracellular space] <-> thiomethyl-sulphoxide-conjugate-acetaminophen [periplasm] | several | - | - | -
THYMDtex: Thymidine diffusion extracellular to periplasm | Thymidine [extracellular space] <-> Thymidine [periplasm] | several | - | - | -
THMDt2rpp: Thymidine Transport in via Proton Symport Reversible, periplasmatic | proton [periplasm] + Thymidine [periplasm] <-> proton [cytosol] + Thymidine [cytosol] | several | - | - | -
TLF_A_1Atepp: beta-glucuronidase reaction product export Tolfenamic Acid 1A, periplasmatic | Tolfenamic Acid 1A [cytosol] -> Tolfenamic Acid 1A [periplasm] | several | - | - | -
TLF_A_1Atex: Tolfenamic Acid 1A diffusion extracellular to periplasm | Tolfenamic Acid 1A [extracellular space] <-> Tolfenamic Acid 1A [periplasm] | several | - | - | -
TLF_A_1Btepp: beta-glucuronidase reaction product export Tolfenamic Acid 1B, periplasmatic | Tolfenamic Acid 1B [cytosol] -> Tolfenamic Acid 1B [periplasm] | several | - | - | -
TLF_A_1Btex: Tolfenamic Acid 1B diffusion extracellular to periplasm | Tolfenamic Acid 1B [extracellular space] <-> Tolfenamic Acid 1B [periplasm] | several | - | - | -
TLF_A_1Xtepp: beta-glucuronidase reaction product export Tolfenamic Acid 1X, periplasmatic | Tolfenamic Acid 1X [cytosol] -> Tolfenamic Acid 1X [periplasm] | several | - | - | -
TLF_A_1Xtex: Tolfenamic Acid 1X diffusion extracellular to periplasm | Tolfenamic Acid 1X [extracellular space] <-> Tolfenamic Acid 1X [periplasm] | several | - | - | -
TLF_A_2Atepp: beta-glucuronidase reaction product export Tolfenamic Acid 2A, periplasmatic | Tolfenamic Acid 2A [cytosol] -> Tolfenamic Acid 2A [periplasm] | several | - | - | -
TLF_A_2Atex: Tolfenamic Acid 2A diffusion extracellular to periplasm | Tolfenamic Acid 2A [extracellular space] <-> Tolfenamic Acid 2A [periplasm] | several | - | - | -
TLF_A_2tepp: beta-glucuronidase reaction product export Tolfenamic Acid 2, periplasmatic | Tolfenamic Acid 2 [cytosol] -> Tolfenamic Acid 2 [periplasm] | several | - | - | -
TLF_A_2tex: Tolfenamic Acid 2 diffusion extracellular to periplasm | Tolfenamic Acid 2 [extracellular space] <-> Tolfenamic Acid 2 [periplasm] | several | - | - | -
TLF_A_3tepp: beta-glucuronidase reaction product export Tolfenamic Acid 3, periplasmatic | Tolfenamic Acid 3 [cytosol] -> Tolfenamic Acid 3 [periplasm] | several | - | - | -
TLF_A_3tex: Tolfenamic Acid 3 diffusion extracellular to periplasm | Tolfenamic Acid 3 [extracellular space] <-> Tolfenamic Acid 3 [periplasm] | several | - | - | -
TLF_A_4tepp: beta-glucuronidase reaction product export Tolfenamic Acid 4, periplasmatic | Tolfenamic Acid 4 [cytosol] -> Tolfenamic Acid 4 [periplasm] | several | - | - | -
TLF_A_4tex: Tolfenamic Acid 4 diffusion extracellular to periplasm | Tolfenamic Acid 4 [extracellular space] <-> Tolfenamic Acid 4 [periplasm] | several | - | - | -
TLF_A_M1tex: N-(2-Hydroxymethyl-3-Chlorophenyl)-Anthranilic Acid  diffusion extracellular to periplasm | N-(2-Hydroxymethyl-3-Chlorophenyl)-Anthranilic Acid [extracellular space] <-> N-(2-Hydroxymethyl-3-Chlorophenyl)-Anthranilic Acid [periplasm] | several | - | - | -
TLF_A_M1t2pp: Glucuronate transport in via proton symport N-(2-Hydroxymethyl-3-Chlorophenyl)-Anthranilic Acid, periplasmatic | proton [periplasm] + N-(2-Hydroxymethyl-3-Chlorophenyl)-Anthranilic Acid [periplasm] -> proton [cytosol] + N-(2-Hydroxymethyl-3-Chlorophenyl)-Anthranilic Acid [cytosol] | several | - | - | -
TLF_A_M2tex: N-(2-Hydroxymethyl-3-Chloro-4-Hydroxyphenyl)-Anthranilic Acid  diffusion extracellular to periplasm | N-(2-Hydroxymethyl-3-Chloro-4-Hydroxyphenyl)-Anthranilic Acid [extracellular space] <-> N-(2-Hydroxymethyl-3-Chloro-4-Hydroxyphenyl)-Anthranilic Acid [periplasm] | several | - | - | -
TLF_A_M2t2pp: Glucuronate transport in via proton symport N-(2-Hydroxymethyl-3-Chloro-4-Hydroxyphenyl)-Anthranilic Acid, periplasmatic | proton [periplasm] + N-(2-Hydroxymethyl-3-Chloro-4-Hydroxyphenyl)-Anthranilic Acid [periplasm] -> proton [cytosol] + N-(2-Hydroxymethyl-3-Chloro-4-Hydroxyphenyl)-Anthranilic Acid [cytosol] | several | - | - | -
TLF_A_M3tex: N-(2-Formyl-3-Chlorophenyl) Anthranilic Acid  diffusion extracellular to periplasm | N-(2-Formyl-3-Chlorophenyl) Anthranilic Acid [extracellular space] <-> N-(2-Formyl-3-Chlorophenyl) Anthranilic Acid [periplasm] | several | - | - | -
TLF_A_M3t2pp: Glucuronate transport in via proton symport N-(2-Formyl-3-Chlorophenyl) Anthranilic Acid, periplasmatic | proton [periplasm] + N-(2-Formyl-3-Chlorophenyl) Anthranilic Acid [periplasm] -> proton [cytosol] + N-(2-Formyl-3-Chlorophenyl) Anthranilic Acid [cytosol] | several | - | - | -
TLF_A_M4Atex: Tolfenamic Acid M4A diffusion extracellular to periplasm | Tolfenamic Acid M4A [extracellular space] <-> Tolfenamic Acid M4A [periplasm] | several | - | - | -
TLF_A_M4At2pp: Glucuronate transport in via proton symport Tolfenamic Acid M4A, periplasmatic | proton [periplasm] + Tolfenamic Acid M4A [periplasm] -> proton [cytosol] + Tolfenamic Acid M4A [cytosol] | several | - | - | -
TLF_A_M4tex: N-(2-Methyl-3- Chloro-4-Hydroxyphenyl)-Anthranilic Acid  diffusion extracellular to periplasm | N-(2-Methyl-3- Chloro-4-Hydroxyphenyl)-Anthranilic Acid [extracellular space] <-> N-(2-Methyl-3- Chloro-4-Hydroxyphenyl)-Anthranilic Acid [periplasm] | several | - | - | -
TLF_A_M4t2pp: Glucuronate transport in via proton symport N-(2-Methyl-3- Chloro-4-Hydroxyphenyl)-Anthranilic Acid, periplasmatic | proton [periplasm] + N-(2-Methyl-3- Chloro-4-Hydroxyphenyl)-Anthranilic Acid [periplasm] -> proton [cytosol] + N-(2-Methyl-3- Chloro-4-Hydroxyphenyl)-Anthranilic Acid [cytosol] | several | - | - | -
TLF_A_M5Atex: Tolfenamic Acid M5A diffusion extracellular to periplasm | Tolfenamic Acid M5A [extracellular space] <-> Tolfenamic Acid M5A [periplasm] | several | - | - | -
TLF_A_M5At2pp: Glucuronate transport in via proton symport Tolfenamic Acid M5A, periplasmatic | proton [periplasm] + Tolfenamic Acid M5A [periplasm] -> proton [cytosol] + Tolfenamic Acid M5A [cytosol] | several | - | - | -
TLF_A_M5Btex: Tolfenamic Acid M5B diffusion extracellular to periplasm | Tolfenamic Acid M5B [extracellular space] <-> Tolfenamic Acid M5B [periplasm] | several | - | - | -
TLF_A_M5Bt2pp: Glucuronate transport in via proton symport Tolfenamic Acid M5B, periplasmatic | proton [periplasm] + Tolfenamic Acid M5B [periplasm] -> proton [cytosol] + Tolfenamic Acid M5B [cytosol] | several | - | - | -
TLF_A_M5tex: N-(2-Methyl-3-Chloro-5-Hydroxyphenyl)-Anthranilic Acid  diffusion extracellular to periplasm | N-(2-Methyl-3-Chloro-5-Hydroxyphenyl)-Anthranilic Acid [extracellular space] <-> N-(2-Methyl-3-Chloro-5-Hydroxyphenyl)-Anthranilic Acid [periplasm] | several | - | - | -
TLF_A_M5t2pp: Glucuronate transport in via proton symport N-(2-Methyl-3-Chloro-5-Hydroxyphenyl)-Anthranilic Acid, periplasmatic | proton [periplasm] + N-(2-Methyl-3-Chloro-5-Hydroxyphenyl)-Anthranilic Acid [periplasm] -> proton [cytosol] + N-(2-Methyl-3-Chloro-5-Hydroxyphenyl)-Anthranilic Acid [cytosol] | several | - | - | -
TLF_A_M5tepp: beta-glucuronidase reaction product export N-(2-Methyl-3-Chloro-5-Hydroxyphenyl)-Anthranilic Acid, periplasmatic | N-(2-Methyl-3-Chloro-5-Hydroxyphenyl)-Anthranilic Acid [cytosol] -> N-(2-Methyl-3-Chloro-5-Hydroxyphenyl)-Anthranilic Acid [periplasm] | several | - | - | -
TLF_A_M6tex: N-(2-Carboxy-3-Chlorophenyl)-Anthranilic Acid  diffusion extracellular to periplasm | N-(2-Carboxy-3-Chlorophenyl)-Anthranilic Acid [extracellular space] <-> N-(2-Carboxy-3-Chlorophenyl)-Anthranilic Acid [periplasm] | several | - | - | -
TLF_A_M6t2pp: Glucuronate transport in via proton symport N-(2-Carboxy-3-Chlorophenyl)-Anthranilic Acid, periplasmatic | proton [periplasm] + N-(2-Carboxy-3-Chlorophenyl)-Anthranilic Acid [periplasm] -> proton [cytosol] + N-(2-Carboxy-3-Chlorophenyl)-Anthranilic Acid [cytosol] | several | - | - | -
TLF_A_M9tex: N-(2-Methyl-3-Chloro-4-Metoxyphenyl)-Anthranilic Acid  diffusion extracellular to periplasm | N-(2-Methyl-3-Chloro-4-Metoxyphenyl)-Anthranilic Acid [extracellular space] <-> N-(2-Methyl-3-Chloro-4-Metoxyphenyl)-Anthranilic Acid [periplasm] | several | - | - | -
TLF_A_M9t2pp: Glucuronate transport in via proton symport N-(2-Methyl-3-Chloro-4-Metoxyphenyl)-Anthranilic Acid, periplasmatic | proton [periplasm] + N-(2-Methyl-3-Chloro-4-Metoxyphenyl)-Anthranilic Acid [periplasm] -> proton [cytosol] + N-(2-Methyl-3-Chloro-4-Metoxyphenyl)-Anthranilic Acid [cytosol] | several | - | - | -
TLF_Atepp: beta-glucuronidase reaction product export Tolfenamic Acid, periplasmatic | Tolfenamic Acid [cytosol] -> Tolfenamic Acid [periplasm] | several | - | - | -
TLF_Atex: Tolfenamic Acid diffusion extracellular to periplasm | Tolfenamic Acid [extracellular space] <-> Tolfenamic Acid [periplasm] | several | - | - | -
TLMS_GLCtex: Telmisartan Glucuronide diffusion extracellular to periplasm | Telmisartan Glucuronide [extracellular space] <-> Telmisartan Glucuronide [periplasm] | several | - | - | -
TLMS_GLCt2pp: Glucuronate transport in via proton symport Telmisartan Glucuronide, periplasmatic | proton [periplasm] + Telmisartan Glucuronide [periplasm] -> proton [cytosol] + Telmisartan Glucuronide [cytosol] | several | - | - | -
TLMStepp: beta-glucuronidase reaction product export Telmisartan, periplasmatic | Telmisartan [cytosol] -> Telmisartan [periplasm] | several | - | - | -
TLMStex: Telmisartan diffusion extracellular to periplasm | Telmisartan [extracellular space] <-> Telmisartan [periplasm] | several | - | - | -
TMACMPtepp: beta-glucuronidase reaction product export thiomethyl-conjugate-acetaminophen, periplasmatic | thiomethyl-conjugate-acetaminophen [cytosol] -> thiomethyl-conjugate-acetaminophen [periplasm] | several | - | - | -
TMACMPtex: thiomethyl-conjugate-acetaminophen diffusion extracellular to periplasm | thiomethyl-conjugate-acetaminophen [extracellular space] <-> thiomethyl-conjugate-acetaminophen [periplasm] | several | - | - | -
TMAOtex: Trimethylamine N-oxide diffusion extracellular to periplasm | Trimethylamine N-oxide [extracellular space] <-> Trimethylamine N-oxide [periplasm] | several | - | - | -
TMAtex: trimethylamine diffusion extracellular to periplasm | trimethylamine [extracellular space] <-> trimethylamine [periplasm] | several | - | - | -
TOLCP_AC_GLCtex: Tolcapone N-Acetyl Amino Glucuronide diffusion extracellular to periplasm | Tolcapone N-Acetyl Amino Glucuronide [extracellular space] <-> Tolcapone N-Acetyl Amino Glucuronide [periplasm] | several | - | - | -
TOLCP_AC_GLCt2pp: Glucuronate transport in via proton symport Tolcapone N-Acetyl Amino Glucuronide, periplasmatic | proton [periplasm] + Tolcapone N-Acetyl Amino Glucuronide [periplasm] -> proton [cytosol] + Tolcapone N-Acetyl Amino Glucuronide [cytosol] | several | - | - | -
TOLCP_ACtepp: beta-glucuronidase reaction product export Tolcapone N-Acetyl Amino Metabolite, periplasmatic | Tolcapone N-Acetyl Amino Metabolite [cytosol] -> Tolcapone N-Acetyl Amino Metabolite [periplasm] | several | - | - | -
TOLCP_ACtex: Tolcapone N-Acetyl Amino Metabolite diffusion extracellular to periplasm | Tolcapone N-Acetyl Amino Metabolite [extracellular space] <-> Tolcapone N-Acetyl Amino Metabolite [periplasm] | several | - | - | -
TOLCP_AM_GLCtex: Tolcapone Amine Glucuronide diffusion extracellular to periplasm | Tolcapone Amine Glucuronide [extracellular space] <-> Tolcapone Amine Glucuronide [periplasm] | several | - | - | -
TOLCP_AM_GLCt2pp: Glucuronate transport in via proton symport Tolcapone Amine Glucuronide, periplasmatic | proton [periplasm] + Tolcapone Amine Glucuronide [periplasm] -> proton [cytosol] + Tolcapone Amine Glucuronide [cytosol] | several | - | - | -
TOLCP_AMtepp: beta-glucuronidase reaction product export Tolcapone Amine Derivative, periplasmatic | Tolcapone Amine Derivative [cytosol] -> Tolcapone Amine Derivative [periplasm] | several | - | - | -
TOLCP_AMtex: Tolcapone Amine Derivative diffusion extracellular to periplasm | Tolcapone Amine Derivative [extracellular space] <-> Tolcapone Amine Derivative [periplasm] | several | - | - | -
TOLCP_GLCtex: Tolcapone 3-Beta-D-Glucuronide diffusion extracellular to periplasm | Tolcapone 3-Beta-D-Glucuronide [extracellular space] <-> Tolcapone 3-Beta-D-Glucuronide [periplasm] | several | - | - | -
TOLCP_GLCt2pp: Glucuronate transport in via proton symport Tolcapone 3-Beta-D-Glucuronide, periplasmatic | proton [periplasm] + Tolcapone 3-Beta-D-Glucuronide [periplasm] -> proton [cytosol] + Tolcapone 3-Beta-D-Glucuronide [cytosol] | several | - | - | -
TOLCPtepp: beta-glucuronidase reaction product export Tolcapone?Ñ?è, periplasmatic | Tolcapone [cytosol] -> Tolcapone [periplasm] | several | - | - | -
TOLCPtex: Tolcapone?Ñ?è diffusion extracellular to periplasm | Tolcapone [extracellular space] <-> Tolcapone [periplasm] | several | - | - | -
TPNOHtepp: beta-glucuronidase reaction product export Tempol Hydroxylamine, periplasmatic | Tempol Hydroxylamine [cytosol] -> Tempol Hydroxylamine [periplasm] | several | - | - | -
TPNOHtex: Tempol Hydroxylamine diffusion extracellular to periplasm | Tempol Hydroxylamine [extracellular space] <-> Tempol Hydroxylamine [periplasm] | several | - | - | -
TPNO_1GLC_4Gtex: Tempol 1-O-Glucuronide And 4-O-Glucoside diffusion extracellular to periplasm | Tempol 1-O-Glucuronide And 4-O-Glucoside [extracellular space] <-> Tempol 1-O-Glucuronide And 4-O-Glucoside [periplasm] | several | - | - | -
TPNO_1GLC_4Gt2pp: Glucuronate transport in via proton symport Tempol 1-O-Glucuronide And 4-O-Glucoside, periplasmatic | proton [periplasm] + Tempol 1-O-Glucuronide And 4-O-Glucoside [periplasm] -> proton [cytosol] + Tempol 1-O-Glucuronide And 4-O-Glucoside [cytosol] | several | - | - | -
TPNO_4GLCtex: Tempol 4-O-Glucuronide diffusion extracellular to periplasm | Tempol 4-O-Glucuronide [extracellular space] <-> Tempol 4-O-Glucuronide [periplasm] | several | - | - | -
TPNO_4GLCt2pp: Glucuronate transport in via proton symport Tempol 4-O-Glucuronide, periplasmatic | proton [periplasm] + Tempol 4-O-Glucuronide [periplasm] -> proton [cytosol] + Tempol 4-O-Glucuronide [cytosol] | several | - | - | -
TPNO_4Gtepp: beta-glucuronidase reaction product export Tempol 4-O-Glucoside, periplasmatic | Tempol 4-O-Glucoside [cytosol] -> Tempol 4-O-Glucoside [periplasm] | several | - | - | -
TPNO_4Gtex: Tempol 4-O-Glucoside diffusion extracellular to periplasm | Tempol 4-O-Glucoside [extracellular space] <-> Tempol 4-O-Glucoside [periplasm] | several | - | - | -
TREtex: Trehalose diffusion extracellular to periplasm | Trehalose [extracellular space] <-> Trehalose [periplasm] | several | - | - | -
TREptspp: trehalose transport via PEP:Pyr PTS, periplasmatic | Phosphoenolpyruvate [cytosol] + Trehalose [periplasm] -> Pyruvate [cytosol] + alpha,alpha-Trehalose 6-phosphate [cytosol] | several | 2.7.1.69 | - | -
TRP_Ltex: L-tryptophan diffusion extracellular to periplasm | L-tryptophan [extracellular space] <-> L-tryptophan [periplasm] | several | - | - | -
TRPt2rpp: L-tryptophan reversible transport via proton symport, periplasmatic | proton [periplasm] + L-tryptophan [periplasm] <-> proton [cytosol] + L-tryptophan [cytosol] | several | - | - | -
TSACMGLUCtex: thiomethyl-sulphoxide-acetaminophen-glucuronide diffusion extracellular to periplasm | thiomethyl-sulphoxide-acetaminophen-glucuronide [extracellular space] <-> thiomethyl-sulphoxide-acetaminophen-glucuronide [periplasm] | several | - | - | -
TSACMGLUCt2pp: Glucuronate transport in via proton symport thiomethyl-sulphoxide-acetaminophen-glucuronide, periplasmatic | proton [periplasm] + thiomethyl-sulphoxide-acetaminophen-glucuronide [periplasm] -> proton [cytosol] + thiomethyl-sulphoxide-acetaminophen-glucuronide [cytosol] | several | - | - | -
TSULtex: thiosulfate(2-) diffusion extracellular to periplasm | thiosulfate(2-) [extracellular space] <-> thiosulfate(2-) [periplasm] | several | - | - | -
TSULabcpp: thiosulfate transport via ABC system, periplasmatic | ATP [cytosol] + Water [cytosol] + thiosulfate(2-) [periplasm] -> ADP [cytosol] + proton [cytosol] + hydrogenphosphate [cytosol] + thiosulfate(2-) [cytosol] | several | 3.6.3.25 | - | -
TTDCAtex: tetradecanoate (n-C14:0) diffusion extracellular to periplasm | tetradecanoate (n-C14:0) [extracellular space] <-> tetradecanoate (n-C14:0) [periplasm] | several | - | - | -
TTDCAt2pp: Tetradecanoate transport via proton symport, periplasmatic | proton [periplasm] + tetradecanoate (n-C14:0) [periplasm] -> proton [cytosol] + tetradecanoate (n-C14:0) [cytosol] | several | - | - | -
TYR_Ltex: L-tyrosine diffusion extracellular to periplasm | L-tyrosine [extracellular space] <-> L-tyrosine [periplasm] | several | - | - | -
TYRt2rpp: L-tyrosine reversible transport via proton symport, periplasmatic | proton [periplasm] + L-tyrosine [periplasm] <-> proton [cytosol] + L-tyrosine [cytosol] | several | - | - | -
URAtex: uracil diffusion extracellular to periplasm | uracil [extracellular space] <-> uracil [periplasm] | several | - | - | -
URAt2pp: uracil transport in via proton symport, periplasmatic | proton [periplasm] + uracil [periplasm] -> proton [cytosol] + uracil [cytosol] | several | - | - | -
URItex: Uridine diffusion extracellular to periplasm | Uridine [extracellular space] <-> Uridine [periplasm] | several | - | - | -
URIt2rpp: Uridine Transport in via Proton Symport Reversible, periplasmatic | proton [periplasm] + Uridine [periplasm] <-> proton [cytosol] + Uridine [cytosol] | several | - | - | -
VAL_Ltex: L-valine diffusion extracellular to periplasm | L-valine [extracellular space] <-> L-valine [periplasm] | several | - | - | -
VALabcpp: L-valine transport via ABC system, periplasmatic | ATP [cytosol] + Water [cytosol] + L-valine [periplasm] -> ADP [cytosol] + proton [cytosol] + hydrogenphosphate [cytosol] + L-valine [cytosol] | several | - | - | -
VALt2rpp: L-valine reversible transport via proton symport, periplasmatic | proton [periplasm] + L-valine [periplasm] <-> proton [cytosol] + L-valine [cytosol] | several | - | - | -
XANtex: Xanthine diffusion extracellular to periplasm | Xanthine [extracellular space] <-> Xanthine [periplasm] | several | - | - | -
XANt2pp: xanthine transport in via proton symport, periplasmatic | proton [periplasm] + Xanthine [periplasm] -> proton [cytosol] + Xanthine [cytosol] | several | - | - | -
XTSNtex: xanthosine diffusion extracellular to periplasm | xanthosine [extracellular space] <-> xanthosine [periplasm] | several | - | - | -
XTSNt2rpp: Xanthosine transport via proton symport (periplasm), periplasmatic | proton [periplasm] + xanthosine [periplasm] <-> proton [cytosol] + xanthosine [cytosol] | several | - | - | -
XYL_Dtex: aldehydo-D-xylose diffusion extracellular to periplasm | aldehydo-D-xylose [extracellular space] <-> aldehydo-D-xylose [periplasm] | several | - | - | -
XYLabcpp: D-xylose transport via ABC system, periplasmatic | ATP [cytosol] + Water [cytosol] + aldehydo-D-xylose [periplasm] -> ADP [cytosol] + proton [cytosol] + hydrogenphosphate [cytosol] + aldehydo-D-xylose [cytosol] | several | - | - | -
XYLtpp: D-Xylose Reversible Transport, periplasmatic | aldehydo-D-xylose [periplasm] <-> aldehydo-D-xylose [cytosol] | several | - | - | -
ZN2tex: Zinc diffusion extracellular to periplasm | Zinc [extracellular space] <-> Zinc [periplasm] | several | - | - | -
ZNabcpp: zinc transport via ABC system, periplasmatic | ATP [cytosol] + Water [cytosol] + Zinc [periplasm] -> ADP [cytosol] + proton [cytosol] + hydrogenphosphate [cytosol] + Zinc [cytosol] | several | 3.6.3.5 | - | -